A KEGG organism pathway
Organism: Rhodococcus sp. M8-33 (Prokaryotes > Bacteria > Actinomycetota > Rhodococcus)
Projected from a reference pathway through KEGG orthologs, so not all of it need apply to this organism.
Only part of this genome's gene assignments is listed here.

Reaction sequence 1 (genes listed for only part of it)
1) D-Glyceraldehyde 3-phosphate + Pyruvate <=> 1-Deoxy-D-xylulose 5-phosphate. Pyruvate + D-Glyceraldehyde 3-phosphate <=> 1-Deoxy-D-xylulose 5-phosphate + CO2 (R05636, EC 2.2.1.7). Catalysed by 1-deoxy-D-xylulose-5-phosphate synthase: dxs (QWW98_02035).
2) 1-Deoxy-D-xylulose 5-phosphate => 2-C-Methyl-D-erythritol 4-phosphate. 2-C-Methyl-D-erythritol 4-phosphate + NADP+ <=> 1-Deoxy-D-xylulose 5-phosphate + NADPH + H+ (R05688, EC 1.1.1.267). Catalysed by 1-deoxy-D-xylulose-5-phosphate reductoisomerase: dxr (QWW98_01280).
3) 2-C-Methyl-D-erythritol 4-phosphate => 4-(Cytidine 5'-diphospho)-2-C-methyl-D-erythritol. 2-C-Methyl-D-erythritol 4-phosphate + CTP <=> 4-(Cytidine 5'-diphospho)-2-C-methyl-D-erythritol + Diphosphate (R05633, EC 2.7.7.60). Catalysed by 2-C-methyl-D-erythritol 4-phosphate cytidylyltransferase: ispD (QWW98_20985).
4) 4-(Cytidine 5'-diphospho)-2-C-methyl-D-erythritol => 2-Phospho-4-(cytidine 5'-diphospho)-2-C-methyl-D-erythritol. Reaction R05634.
5) 2-Phospho-4-(cytidine 5'-diphospho)-2-C-methyl-D-erythritol => 2-C-Methyl-D-erythritol 2,4-cyclodiphosphate. 2-Phospho-4-(cytidine 5'-diphospho)-2-C-methyl-D-erythritol <=> 2-C-Methyl-D-erythritol 2,4-cyclodiphosphate + CMP (R05637, EC 4.6.1.12). Catalysed by 2-C-methyl-D-erythritol 2,4-cyclodiphosphate synthase: ispF (QWW98_20990).
6) 2-C-Methyl-D-erythritol 2,4-cyclodiphosphate => 1-Hydroxy-2-methyl-2-butenyl 4-diphosphate. 2-C-Methyl-D-erythritol 2,4-cyclodiphosphate + 2 Reduced ferredoxin <=> 1-Hydroxy-2-methyl-2-butenyl 4-diphosphate + H2O + 2 Oxidized ferredoxin (R08689, EC 1.17.7.1). Catalysed by (E)-4-hydroxy-3-methylbut-2-enyl-diphosphate synthase: ispG (QWW98_01290). Alternatively: 1-Hydroxy-2-methyl-2-butenyl 4-diphosphate + H2O + Oxidized flavodoxin <=> 2-C-Methyl-D-erythritol 2,4-cyclodiphosphate + Reduced flavodoxin (R10859, EC 1.17.7.3). Catalysed by (E)-4-hydroxy-3-methylbut-2-enyl-diphosphate synthase: ispG.
7) 1-Hydroxy-2-methyl-2-butenyl 4-diphosphate => Isopentenyl diphosphate. Reaction R05884.
8) Isopentenyl diphosphate <=> Dimethylallyl diphosphate (R01123, EC 5.3.3.2). Catalysed by isopentenyl-diphosphate Delta-isomerase: idi (QWW98_07490).

Further reactions
* Acetyl-CoA <=> Acetoacetyl-CoA. 2 Acetyl-CoA <=> CoA + Acetoacetyl-CoA (R00238, EC 2.3.1.9). Catalysed by acetyl-CoA C-acetyltransferase: QWW98_16825.

This pathway is Terpenoid backbone biosynthesis - Rhodococcus sp. M8-33.
KEGG pathway rhoq00900
Class: Metabolism > Metabolism of terpenoids and polyketides

Modules complete in this genome
* C5 isoprenoid biosynthesis, non-mevalonate pathway (M00096)
